# De Novo Triacylglycerol Biosynthesis TG(18:2(9Z,12Z)/18:3(6Z,9Z,12Z)/20:0) (SMP0090675, PW091695)

Organism: Rattus norvegicus
Category: Metabolic

## Description
A triglyceride (TG, triacylglycerol, TAG, or triacylglyceride) is an ester derived from glycerol and three fatty acids. Triglycerides are the main constituents of body fat in humans and other animals, as well as vegetable fat. They are also present in the blood to enable the bidirectional transference of adipose fat and blood glucose from the liver, and are a major component of human skin oils (Wikipedia). De novo biosynthesis of triglycerides is also known as the phosphatidic acid pathway, and it is mainly associated with the liver and adipose tissue. All membrane-localized enzymes are coloured dark green in the image. First, dihydroxyacetone phosphate (or glycerone phosphate) from glycolysis is used by the cytosolic enzyme glycerol-3-phosphate dehydrogenase [NAD(+)] to synthesize sn-glycerol 3-phosphate. Second, the mitochondrial outer membrane enzyme glycerol-3-phosphate acyltransferase esterifies an acyl-group to the sn-1 position of sn-glycerol 3-phosphate to form 1-acyl-sn-glycerol 3-phosphate (lysophosphatidic acid or LPA). The next three steps are localized to the endoplasmic reticulum membrane. The enzyme 1-acyl-sn-glycerol-3-phosphate acyltransferase converts LPA into phosphatidic acid (1,2-diacyl-sn-glycerol 3-phosphate) by esterifying an acyl-group to the sn-2 position of the glycerol backbone. Next, magnesium-dependent phosphatidate phosphatase catalyzes the conversion of phosphatidic acid into diacylglycerol. Last, the enzyme diacylglycerol O-acyltransferase synthesizes triacylglycerol from diacylglycerol and a fatty acyl-CoA.

## Reactions
1. NADH + Dihydroxyacetone phosphate + Hydrogen Ion => NAD + Glycerol 3-phosphate; enzyme: Glycerol-3-phosphate dehydrogenase [NAD(+)], cytoplasmic (Gpd1l)
2. Linoleoyl-CoA + Glycerol 3-phosphate => Coenzyme A + LPA(18:2(9Z,12Z)/0:0); enzyme: Glycerol-3-phosphate acyltransferase 2, mitochondrial (Gpat2)
3. Transport: LPA(18:2(9Z,12Z)/0:0) [Mitochondrial Outer Membrane] => LPA(18:2(9Z,12Z)/0:0) [Endoplasmic Reticulum Membrane]
4. LPA(18:2(9Z,12Z)/0:0) + gamma-Linolenoyl-CoA => Coenzyme A + PA(18:2(9Z,12Z)/18:3(6Z,9Z,12Z)); enzyme: 1-acylglycerol-3-phosphate O-acyltransferase 1
5. PA(18:2(9Z,12Z)/18:3(6Z,9Z,12Z)) + Water => DG(18:2(9Z,12Z)/18:3(6Z,9Z,12Z)/0:0) + Phosphate; enzyme: Lipin 2
6. DG(18:2(9Z,12Z)/18:3(6Z,9Z,12Z)/0:0) + Eicosanoyl-CoA => Coenzyme A + TG(18:2(9Z,12Z)/18:3(6Z,9Z,12Z)/20:0); enzyme: Diacylglycerol O-acyltransferase (Dgat1)

## Linked pathways
Glycolysis via Dihydroxyacetone phosphate

## Proteins
Glycerol-3-phosphate dehydrogenase [NAD(+)] (Gpd1l, D3ZAP9); Glycerol-3-phosphate acyltransferase 2, mitochondrial (Gpat2, D3ZI76); 1-acylglycerol-3-phosphate O-acyltransferase 1; Lipin 2; Diacylglycerol O-acyltransferase 1 (Dgat1, Q9ERM3)

## Metabolites
Coenzyme A; DG(18:2(9Z,12Z)/18:3(6Z,9Z,12Z)/0:0); Dihydroxyacetone phosphate; Eicosanoyl-CoA; Glycerol 3-phosphate; Hydrogen Ion; LPA(18:2(9Z,12Z)/0:0); Linoleoyl-CoA; NAD; NADH; PA(18:2(9Z,12Z)/18:3(6Z,9Z,12Z)); Phosphate; TG(18:2(9Z,12Z)/18:3(6Z,9Z,12Z)/20:0); Water; gamma-Linolenoyl-CoA